Cardiolipin Biosynthesis CL(i-12:0/i-17:0/i-18:0/i-14:0) (SMP0052901, PW053809)

Organism: Homo sapiens
Category: Disease

Description:
Cardiolipin (CL) is an important component of the inner mitochondrial membrane where it constitutes about 20% of the total lipid composition. It is essential for the optimal function of numerous enzymes that are involved in mitochondrial energy metabolism. (Wikipedia) Cardiolipin biosynthesis occurs mainly in the mitochondria, but there also exists an alternative synthesis route for CDP-diacylglycerol that takes place in the endoplasmic reticulum. This second route may supplement this pathway. All membrane-localized enzymes are coloured dark green in the image. First, dihydroxyacetone phosphate (or glycerone phosphate) from glycolysis is used by the cytosolic enzyme glycerol-3-phosphate dehydrogenase [NAD(+)] to synthesize sn-glycerol 3-phosphate. Second, the mitochondrial outer membrane enzyme glycerol-3-phosphate acyltransferase esterifies an acyl-group to the sn-1 position of sn-glycerol 3-phosphate to form 1-acyl-sn-glycerol 3-phosphate (lysophosphatidic acid or LPA). Third, the enzyme 1-acyl-sn-glycerol-3-phosphate acyltransferase converts LPA into phosphatidic acid (PA or 1,2-diacyl-sn-glycerol 3-phosphate) by esterifying an acyl-group to the sn-2 position of the glycerol backbone. PA is then transferred to the inner mitochondrial membrane to continue cardiolipin synthesis. Fourth, magnesium-dependent phosphatidate cytidylyltransferase catalyzes the conversion of PA into CDP-diacylglycerol. Fifth, CDP-diacylglycerol--glycerol-3-phosphate 3-phosphatidyltransferase synthesizes phosphatidylglycerophosphate (PGP). Sixth, phosphatidylglycerophosphatase and protein-tyrosine phosphatase dephosphorylates PGP to form phosphatidylglycerol (PG). Last, cardiolipin synthase catalyzes the synthesis of cardiolipin by transferring a phosphatidyl group from a second CDP-diacylglycerol to PG. It requires a divalent metal cation cofactor. Newly synthesized cardiolipins undergo remodeling, a process carried out by the enzyme tafazzin. A mutated tafazzin gene disrupts this post-synthetic remodeling and causes Barth syndrome (BTHS), an X-linked human disease (PMID: 16973164). BTHS patients seem to lack acyl specificity and consequently, many potential cardiolipin species can exist (PMID: 16226238).

Reactions and transport:
1. NADH + Dihydroxyacetone phosphate + Hydrogen Ion => NAD + Glycerol 3-phosphate; catalysed by Glycerol-3-phosphate dehydrogenase [NAD(+)], cytoplasmic (GPD1)
2. Isododecanoyl-CoA + Glycerol 3-phosphate => Coenzyme A + LPA(i-12:0/0:0); catalysed by Glycerol-3-phosphate acyltransferase 1, mitochondrial (GPAM)
3. LPA(i-12:0/0:0) + Isoheptadecanoyl-CoA => Coenzyme A + PA(i-12:0/i-17:0); catalysed by 1-acyl-sn-glycerol-3-phosphate acyltransferase epsilon (AGPAT5)
4. Cytidine triphosphate + PA(i-12:0/i-17:0) => CDP-DG(i-12:0/i-17:0) + Pyrophosphate; catalysed by Phosphatidate cytidylyltransferase 2 (CDS2); EC 2.7.7.41
5. CDP-DG(i-12:0/i-17:0) + Glycerol 3-phosphate => Cytidine monophosphate + PGP(i-12:0/i-17:0); catalysed by CDP-diacylglycerol--glycerol-3-phosphate 3-phosphatidyltransferase, mitochondrial (PGS1); EC 2.7.8.5
6. PGP(i-12:0/i-17:0) + Water => PG(i-12:0/i-17:0) + Phosphate; catalysed by Phosphatidylglycerophosphatase and protein-tyrosine phosphatase 1 (PTPMT1)
7. CDP-DG(i-18:0/i-14:0) + PG(i-12:0/i-17:0) => Cytidine monophosphate + CL(i-12:0/i-17:0/i-18:0/i-14:0); catalysed by Cardiolipin synthase (CRLS1)

Linked pathways:
Glycolysis via Dihydroxyacetone phosphate

Proteins:
Phosphatidate cytidylyltransferase 2 (CDS2, O95674); Cardiolipin synthase (CRLS1, Q9UJA2); CDP-diacylglycerol--glycerol-3-phosphate 3-phosphatidyltransferase, mitochondrial (PGS1, Q32NB8); Glycerol-3-phosphate acyltransferase 1, mitochondrial (GPAM, Q9HCL2); Glycerol-3-phosphate dehydrogenase [NAD(+)], cytoplasmic (GPD1, P21695); Phosphatidylglycerophosphatase and protein-tyrosine phosphatase 1 (PTPMT1, Q8WUK0); 1-acyl-sn-glycerol-3-phosphate acyltransferase epsilon (AGPAT5, Q9NUQ2)

Metabolites:
CDP-DG(i-12:0/i-17:0); CDP-DG(i-18:0/i-14:0); CL(i-12:0/i-17:0/i-18:0/i-14:0); Coenzyme A; Cytidine monophosphate; Cytidine triphosphate; Dihydroxyacetone phosphate; Glycerol 3-phosphate; Hydrogen Ion; Isododecanoyl-CoA; Isoheptadecanoyl-CoA; LPA(i-12:0/0:0); NAD; NADH; PA(i-12:0/i-17:0); PG(i-12:0/i-17:0); PGP(i-12:0/i-17:0); Phosphate; Pyrophosphate; Water

References:
PMID 16678169, PMID 21173190, PMID 22409430, PMID 18238778, PMID 16460752, PMID 24549054, PMID 7772607, PMID 14702039, PMID 17974005